One subsystem of The Consensus Genome-Scale Metabolic Model of Yeast (hongzhonglu/digital_cell_course), a genome-scale metabolic model of Saccharomyces cerevisiae S288C: 13 reactions and 29 genes.

reaction | equation | compartment | EC | gene rule | PMID
1,3-beta-glucan synthase | UDP-D-glucose [cytoplasm] → (1->3)-beta-D-glucan [cell envelope] + H+ [cytoplasm] + UDP [cytoplasm] | several | 2.4.1.34 | (RHO1 and FKS1) or (RHO1 and GSC2) or (RHO1 and FKS3) | 7649185
1,6-beta-glucan synthase | UDP-D-glucose [cytoplasm] → (1->6)-beta-D-glucan [cell envelope] + H+ [cytoplasm] + UDP [cytoplasm] | several | - | SKN1 or KRE6 | 8321211
alpha,alpha-trehalase | H2O + trehalose → 2 D-glucose | vacuole | 3.2.1.28 | ATH1 or NTH2 | -
alpha,alpha-trehalose-phosphate synthase (UDP-forming) | D-glucose 6-phosphate + UDP-D-glucose → alpha,alpha-trehalose 6-phosphate + H+ + UDP | cytoplasm | 2.4.1.15, 3.1.3.12 | (TPS1 and TPS2 and TSL1) or (TPS1 and TPS2 and TPS3) | 21623372
trehalose-phosphatase | alpha,alpha-trehalose 6-phosphate + H2O → phosphate + trehalose | cytoplasm | 2.4.1.15, 3.1.3.12 | (TPS1 and TPS2 and TSL1) or (TPS1 and TPS2 and TPS3) | 21623372
alpha-glucosidase | H2O + maltose → 2 D-glucose | cytoplasm | 3.2.1.10, 3.2.1.20 | MAL32 or IMA1 or MAL12 or IMA3 or IMA5 or IMA4 | -
exo-1,3-beta-glucan glucohydrase | (1->3)-beta-D-glucan + H2O → D-glucose | extracellular | 3.2.1.58, 3.2.1.6 | EXG2 or BGL2 or EXG1 or DSE4 or SPR1 | 8458852
alpha-glucosidase | H2O + turanose ⇌ D-fructose + D-glucose | extracellular | 3.2.1.20 | MAL32 or MAL12 | -
glycogen (starch) synthase | UDP-D-glucose → glycogen + H+ + UDP | cytoplasm | 2.4.1.11, 2.4.1.186 | (GSY1 and GLG2) or (GSY1 and GLG1) or (GLG2 and GSY2) or (GLG1 and GSY2) | 8900126
glucan 1,4-alpha-glucosidase | glycogen + H2O → D-glucose | cytoplasm | 2.4.1.25, 3.2.1.33 | GDB1 | 11094287
glycogen phosphorylase | glycogen + phosphate → D-glucose 1-phosphate | cytoplasm | 2.4.1.1 | GPH1 | -
alpha-glucosidase | H2O + 6-O-alpha-D-glucopyranosyl-D-fructofuranose → D-fructose + D-glucose | cytoplasm | 3.2.1.20 | - | -
Maltodextrin glucosidase (maltotriose) | H2O + alpha-maltotriose → D-glucose + maltose | extracellular | 3.2.1.20 | MAL32 or MAL12 | -

Genes: RHO1, FKS1, GSC2, FKS3, SKN1, KRE6, ATH1, NTH2, TPS1, TPS2, TSL1, TPS3, MAL32, IMA1, MAL12, IMA3, IMA5, IMA4, EXG2, BGL2, EXG1, DSE4, SPR1, GDB1, GSY1, GLG2, GLG1, GSY2, GPH1

Subsystem: Starch and sucrose metabolism